Exchange and demand reactions in Burkholderia cepacia
Subsystem of Burkholderia_cepacia_R1808_SEED_model (yw595/SEED), a genome-scale metabolic model of Burkholderia cepacia. It holds 115 reactions.

Boundary reactions, extracellular, both ways: L-Methionine S-oxide; Malonate; Urea; Thiamin; Na+_Na; met-L-ala-L; H2S2O3; Sorbitol; L-Isoleucine; L-Tyrosine; HYXN; L-Phenylalanine; Maltose; Vitamin B12r; Ca2+; H2O; ala-L-glu-L; D-Glucose; gly-asp-L; Glucuronate; Gly-Cys; Fumarate; GLUM; gly-pro-L; L-Lactate; L-Methionine; Sulfate; MOPS; Succinate; D-Fructose; Thyminose; L-Glutamate; Amylotriose; Gly-Phe; D-Ribose; Uracil; ethanesulfonate; Sucrose; Vitamin B12; L-Aspartate; Ornithine; L-Valine; Gly-Tyr; Phosphate; Nitrite; 4-Hydroxy-benzylalcohol; Glycerol; NH3; L-Tryptophan; Dulcose; L-Lysine; D-Methionine; 5-Methylthio-D-ribose; Cytosine; Fe2+; Ni2+; Mn2+; Gly-Met; Mg_Mg; D-Mannose; ala-L-Thr-L; L-Histidine; D-Mannitol; H+; Taurine; Zn2+; Gly-Leu; Co2+; D-Glucarate; Gly-Gln; Xylose; L-Leucine; L-Proline; Ala-Leu; butanesulfonate; D-Galactonate; O2; Cu2+; methanesulfonate; Cd2+; Molybdate; Hg2+; Cbl; CO2; Isethionate; Sulfoacetate; L-alanylglycine; K+; L-methionine R-oxide; D-Galacturonate; Ala-His; Glycerol-3-phosphate; Spermidine; BET; D-Mucic acid; Cl-; ala-L-asp-L; gly-glu-L; TRHL; Maltohexaose; gly-asn-L; N-Acetyl-D-glucosamine; L-Arabinose; fe3; Allantoin; Putrescine; Nitrate; L-Glutamine; Pb; Cys-Gly; N-Acetyl-D-mannosamine; Ala-Gln; L-Cysteate; hexanesulfonate.

Boundary reactions, cytosol, both ways: Biomass.